One subsystem of Generated by homology with MetaCyc database (JunGeng/Microbiota-D3), a genome-scale metabolic model of Lancefieldella rimae ATCC 49626: 13 reactions and 15 genes.

- (S)-lactate + NAD+ <=> NADH + H+ + pyruvate in the system. L-lactate dehydrogenase (EC 1.1.1.27), encoded by ATORI0001_RS03550.
- NADH + H+ + pyruvate => (R)-lactate + NAD+ in the system. D-lactate dehydrogenase (EC 1.1.1.28), encoded by ATORI0001_RS05180.
- 2-phospho-D-glycerate <=> 3-phospho-D-glycerate in the system. 2,3-bisphosphoglycerate-dependent phosphoglycerate mutase (EC 5.4.2.11), encoded by gpmA.
- ATP + 3-phospho-D-glycerate <=> ADP + 3-phospho-D-glyceroyl-phosphate in the system. phosphoglycerate kinase;3-phosphoglycerate kinase (EC 2.7.2.3), encoded by ATORI0001_RS07325.
- D-glyceraldehyde 3-phosphate + NAD+ + phosphate <=> 3-phospho-D-glyceroyl-phosphate + NADH + H+ in the system. glyceraldehyde-3-phosphate dehydrogenase;NAD-dependent glyceraldehyde-3-phosphate dehydrogenase;NAD+-dependent glyceraldehyde-3-phosphate dehydrogenase;glyceraldehyde 3-phosphate dehydrogenase (EC 1.2.1.12), encoded by gap.
- ATP + D-Glucose => ADP + D-glucose-6-phosphate + H+ in the system. glucokinase;alpha-D-glucopyranose 6-kinase;ATP:D-glucose 6-phosphotransferase;hexokinase (EC 2.7.1.1, 2.7.1.2), encoded by ATORI0001_RS04870 or ATORI0001_RS07350.
- D-glucose-6-phosphate <=> beta-D-fructofuranose 6-phosphate in the system. phosphohexose isomerase;phosphoglucose isomerase;glucose-6-phosphate isomerase;Glucose-6-phosphate isomerase;glucose 6-phosphate isomerase (EC 5.3.1.9), encoded by pgi.
- ATP + beta-D-fructofuranose => ADP + beta-D-fructofuranose 6-phosphate + H+ in the system. fructokinase;ATP:D-fructose 6-phosphotransferase;manno(fructo)kinase (EC 2.7.1.4), encoded by ATORI0001_RS03940 or ATORI0001_RS07215.
- 2-phospho-D-glycerate <=> phosphoenolpyruvate + H2O in the system. enolase;phosphoglycerate enolase;phosphopyruvate hydratase (EC 4.2.1.11), encoded by eno.
- ADP + phosphoenolpyruvate + H+ => ATP + pyruvate in the system. pyruvate kinase (EC 2.7.1.40), encoded by pyk.
- D-ribulose 5-phosphate <=> D-xylulose 5-phosphate in the system. ribulose-phosphate 3-epimerase;ribulose phosphate 3-epimerase;pentose-5-phosphate 3-epimerase (EC 5.1.3.1), encoded by WP_155811518.1.
- phosphate + D-xylulose 5-phosphate => acetyl phosphate + D-glyceraldehyde 3-phosphate + H2O in the system. xylulose-5-phosphate phosphoketolase;D-xylulose-5-phosphate D-glyceraldehyde-3-phosphate-lyase (adding phosphate acetyl-phosphate-forming);D-xylulose 5-phosphate phosphoketolase (EC 4.1.2.9), encoded by ATORI0001_RS03860.
- acetyl-CoA + phosphate <=> acetyl phosphate + coenzyme A in the system. phosphate acetyltransferase;phosphotransacetylase (EC 2.3.1.8), encoded by pta.

Subsystem: heterolactic fermentation